ecHuman-isozyme (HanhanXioyoge/ECOMAP): Transport (part 23 of 42)
Organism: Homo sapiens
8982 reactions and 651 genes.
The model file names no subsystems; reactions are grouped by the subsystem or pathway that their identifiers have in BiGG, VMH, KEGG or MetaCyc, so a group may be only a fragment of its pathway.

4669. MAR00170
   heptylic acid [extracellular] ⇌ heptylic acid [cytosol]
   Genes: SLC27A6 or FABP3 or SLC27A1 or CD36 or SLC27A3 or FABP2 or FABP1 or FABP7 or FABP5 or SLC27A4 or FABP6 or FABP4 or FABP12 or FABP9

4670. MAR00172
   heptanoyl-CoA [cytosol] ⇌ heptanoyl-CoA [mitochondria]

4671. MAR00173
   octanoic acid [extracellular] ⇌ octanoic acid [cytosol]
   Genes: SLC27A6 or FABP3 or SLC27A1 or CD36 or SLC27A3 or FABP2 or FABP1 or FABP7 or FABP5 or SLC27A4 or FABP6 or FABP4 or FABP12 or FABP9

4672. MAR00175
   octanoyl-CoA [cytosol] ⇌ octanoyl-CoA [mitochondria]

4673. MAR00176
   nonanoic acid [extracellular] ⇌ nonanoic acid [cytosol]
   Genes: SLC27A6 or FABP3 or SLC27A1 or CD36 or SLC27A3 or FABP2 or FABP1 or FABP7 or FABP5 or SLC27A4 or FABP6 or FABP4 or FABP12 or FABP9

4674. MAR00178
   nonanoyl-CoA [cytosol] ⇌ nonanoyl-CoA [mitochondria]

4675. MAR00182
   decanoyl-CoA [cytosol] ⇌ decanoyl-CoA [mitochondria]

4676. MAR00183
   undecylic acid [extracellular] ⇌ undecylic acid [cytosol]
   Genes: SLC27A6 or FABP3 or SLC27A1 or CD36 or SLC27A3 or FABP2 or FABP1 or FABP7 or FABP5 or SLC27A4 or FABP6 or FABP4 or FABP12 or FABP9

4677. MAR00185
   undecanoyl-CoA [cytosol] ⇌ undecanoyl-CoA [mitochondria]

4678. Dihydrofolate Reversible Mitochondrial Transport (MAR00229), EC 2.8.2.2
   dihydrofolate [cytosol] ⇌ dihydrofolate [mitochondria]

4679. Dolichyl Beta-D-Glucosyl Phosphate Flippase (Liver) (MAR00316)
   dolichyl-D-glucosyl-phosphate [cytosol] → dolichyl-D-glucosyl-phosphate [endoplasmic reticulum]

4680. Dolichol Diffusion, Human (Uterus) (MAR00333), EC 3.6.1.43
   dolichol [endoplasmic reticulum] ⇌ dolichol [cytosol]

4681. MAR09720
   dolichol [cytosol] → dolichol [extracellular]

4682. MAR00440, EC 1.14.99.1
   (3R)-phytanic acid [extracellular] ⇌ (3R)-phytanic acid [cytosol]

4683. MAR03478
   (3R)-phytanic acid [cytosol] → (3R)-phytanic acid [peroxisome]

4684. (reversible) (MAR03481_REV)
   ADP [cytosol] + CoA [cytosol] + 2 H+ [cytosol] + (3R)-phytanic acid [peroxisome] + Pi [cytosol] → ATP [cytosol] + 2 H2O [cytosol] + (3R)-phytanoyl-CoA [cytosol]
   Genes: ABCD3

4685. MAR03481
   ATP [cytosol] + 2 H2O [cytosol] + (3R)-phytanoyl-CoA [cytosol] → ADP [cytosol] + CoA [cytosol] + 2 H+ [cytosol] + (3R)-phytanic acid [peroxisome] + Pi [cytosol]
   Genes: ABCD3

4686. MAR00467
   PI pool [cytosol] ⇌ PI pool [endoplasmic reticulum]

4687. MAR00470
   ATP [cytosol] + bile-PC pool [cytosol] + H2O [cytosol] → ADP [cytosol] + bile-PC pool [extracellular] + H+ [cytosol] + Pi [cytosol]
   Genes: ABCB4

4688. MAR00578
   acyl-CoA pool [cytosol] → acyl-CoA pool [mitochondria]

4689. MAR00587
   CL pool [cytosol] ⇌ CL pool [mitochondria]

4690. MAR00612
   CDP-diacylglycerol-LD-PI pool [lysosome] → CDP-diacylglycerol-LD-PI pool [endoplasmic reticulum]

4691. MAR00652
   CDP-ethanolamine [cytosol] ⇌ CDP-ethanolamine [Golgi apparatus]

4692. MAR00664
   TAG-LD pool [cytosol] ⇌ TAG-LD pool [endoplasmic reticulum]
   Genes: DAGLA or DAGLB

4693. MAR00707
   GO3P [peroxisome] → GO3P [cytosol]

4694. MAR00717
   CMP [cytosol] ⇌ CMP [Golgi apparatus]

4695. MAR00732
   CoA [cytosol] ⇌ CoA [Golgi apparatus]

4696. MAR00768
   glucosylceramide pool [cytosol] → glucosylceramide pool [endoplasmic reticulum]
   Genes: CERT1

4697. MAR00769
   glucosylceramide pool [cytosol] ⇌ glucosylceramide pool [lysosome]

4698. MAR00770
   glucosylceramide pool [cytosol] ⇌ glucosylceramide pool [extracellular]
   Genes: GLTP

4699. Endocytosis of Glucosylceramide (MAR12055)
   ATP [Golgi apparatus] + glucosylceramide pool [extracellular] + H2O [Golgi apparatus] → ADP [Golgi apparatus] + glucosylceramide pool [Golgi apparatus] + H+ [Golgi apparatus] + Pi [Golgi apparatus]

4700. MAR08146
   glucosylceramide pool [cytosol] ⇌ glucosylceramide pool [Golgi apparatus]
   Genes: CERT1

4701. Vesicle Transport of Glucosylceramide from Golgi to Extracellular (MAR12054)
   glucosylceramide pool [Golgi apparatus] → glucosylceramide pool [extracellular]

4702. Endocytosis of Glucosylceramide (MAR12056)
   ATP [lysosome] + glucosylceramide pool [extracellular] + H2O [lysosome] → ADP [lysosome] + glucosylceramide pool [lysosome] + H+ [lysosome] + Pi [lysosome]

4703. MAR00771
   SM pool [cytosol] ⇌ SM pool [endoplasmic reticulum]

4704. MAR00782
   sphingosine-1-phosphate [cytosol] ⇌ sphingosine-1-phosphate [extracellular]

4705. MAR00791
   D-galactosyl-N-acylsphingosine [cytosol] ⇌ D-galactosyl-N-acylsphingosine [lysosome]

4706. MAR00796
   SM pool [cytosol] ⇌ SM pool [lysosome]

4707. MAR05249
   SM pool [lysosome] → SM pool [endoplasmic reticulum]

4708. MAR00798
   sphingosine [cytosol] ⇌ sphingosine [lysosome]

4709. MAR00802
   globotriaosylceramide [cytosol] ⇌ globotriaosylceramide [lysosome]

4710. MAR00831
   GM1 [cytosol] ⇌ GM1 [lysosome]

4711. MAR00913
   psychosine [cytosol] ⇌ psychosine [lysosome]

4712. MAR00962
   5(S)-HPETE [cytosol] ⇌ 5(S)-HPETE [mitochondria]

4713. MAR00966
   5(S)-HETE [cytosol] → 5(S)-HETE [endoplasmic reticulum]

4714. Lipid, Flip-Flop Intracellular Transport (MAR01051), EC 6.3.2.17
   farnesyl-PP [peroxisome] ⇌ farnesyl-PP [cytosol]

4715. Transport of Farnesyl Diphosphate into the Endoplasmic Reticulum (MAR08970)
   farnesyl-PP [cytosol] ⇌ farnesyl-PP [endoplasmic reticulum]

4716. Lipid, Flip-Flop Intracellular Transport (MAR01052), EC 6.3.2.17
   farnesyl-PP [peroxisome] ⇌ farnesyl-PP [endoplasmic reticulum]

4717. Blood Group Intracellular Transport (MAR01056)
   Ley Glycolipid [extracellular] ⇌ Ley Glycolipid [cytosol]

4718. Blood Group Intracellular Transport (MAR01060)
   Ley Glycolipid [Golgi apparatus] ⇌ Ley Glycolipid [cytosol]

4719. Blood Group Intracellular Transport (MAR01076)
   Leb Glycolipid [extracellular] ⇌ Leb Glycolipid [cytosol]

4720. Blood Group Intracellular Transport (MAR01078), EC 3.2.1.51
   Leb Glycolipid [Golgi apparatus] ⇌ Leb Glycolipid [cytosol]

4721. MAR01090
   acetyl-CoA [cytosol] ⇌ acetyl-CoA [nucleus]

4722. MAR01095
   H+ [cytosol] ⇌ H+ [nucleus]

4723. MAR01135
   20-COOH-LTB4 [cytosol] ⇌ 20-COOH-LTB4 [peroxisome]

4724. MAR01143
   5-oxo-6-trans-LTB4 [cytosol] ⇌ 5-oxo-6-trans-LTB4 [endoplasmic reticulum]

4725. MAR01144
   5-oxo-6-trans-LTB4 [cytosol] ⇌ 5-oxo-6-trans-LTB4 [peroxisome]

4726. MAR01145
   5-oxo-6-trans-LTB4 [cytosol] ⇌ 5-oxo-6-trans-LTB4 [mitochondria]

4727. MAR01172
   3-oxo-10(R)-hydroxy-octadeca-(6E,8E,12Z)-trienoate [cytosol] ⇌ 3-oxo-10(R)-hydroxy-octadeca-(6E,8E,12Z)-trienoate [peroxisome]

4728. MAR01173
   3-oxo-10(R)-hydroxy-octadeca-(6E,8E,12Z)-trienoate [cytosol] ⇌ 3-oxo-10(R)-hydroxy-octadeca-(6E,8E,12Z)-trienoate [mitochondria]

4729. MAR01187
   5-oxo-(6E)-12-epi-LTB4 [cytosol] ⇌ 5-oxo-(6E)-12-epi-LTB4 [mitochondria]

4730. MAR01188
   5-oxo-(6E)-12-epi-LTB4 [cytosol] ⇌ 5-oxo-(6E)-12-epi-LTB4 [peroxisome]

4731. MAR01189
   5-oxo-(6E)-12-epi-LTB4 [cytosol] ⇌ 5-oxo-(6E)-12-epi-LTB4 [endoplasmic reticulum]

4732. MAR01214
   3-oxo-10(S)-hydroxy-octadeca-(6E,8E,12Z)-trienoate [cytosol] ⇌ 3-oxo-10(S)-hydroxy-octadeca-(6E,8E,12Z)-trienoate [peroxisome]

4733. MAR01215
   3-oxo-10(S)-hydroxy-octadeca-(6E,8E,12Z)-trienoate [cytosol] ⇌ 3-oxo-10(S)-hydroxy-octadeca-(6E,8E,12Z)-trienoate [mitochondria]

4734. MAR01240
   10,11-dihydro-20-trihydroxy-LTB4 [endoplasmic reticulum] → 10,11-dihydro-20-trihydroxy-LTB4 [cytosol]

4735. MAR01242
   20-COOH-10,11-dihydro-LTB4 [cytosol] ⇌ 20-COOH-10,11-dihydro-LTB4 [peroxisome]

4736. MAR01243
   20-COOH-10,11-dihydro-LTB4 [cytosol] ⇌ 20-COOH-10,11-dihydro-LTB4 [mitochondria]

4737. MAR01252
   20-CoA-20-oxo-LTB4 [cytosol] ⇌ 20-CoA-20-oxo-LTB4 [endoplasmic reticulum]

4738. MAR01267
   10,11-dihydro-LTB4-CoA [cytosol] → 10,11-dihydro-LTB4-CoA [mitochondria]

4739. MAR01268
   10,11-dihydro-LTB4-CoA [cytosol] → 10,11-dihydro-LTB4-CoA [peroxisome]

4740. MAR01269
   10,11-dihydro-LTB4-CoA [cytosol] → 10,11-dihydro-LTB4-CoA [endoplasmic reticulum]

4741. MAR01283
   10,11-dihydro-12-epi-LTB4 [cytosol] ⇌ 10,11-dihydro-12-epi-LTB4 [peroxisome]

4742. MAR01284
   10,11-dihydro-12-epi-LTB4 [cytosol] ⇌ 10,11-dihydro-12-epi-LTB4 [mitochondria]

4743. Transport of Galactosyl Glucosyl Ceramide (MAR01348), EC 3.2.1.23
   Galactosyl Glucosyl Ceramide [cytosol] ⇌ Galactosyl Glucosyl Ceramide [Golgi apparatus]

4744. Transport of Galactosyl Glucosyl Ceramide (MAR01349), EC 3.2.1.23
   Galactosyl Glucosyl Ceramide [cytosol] ⇌ Galactosyl Glucosyl Ceramide [lysosome]

4745. Transport of Guanosine-5'-Diphosphate (MAR01369), EC 2.1.2.10
   GDP [cytosol] ⇌ GDP [Golgi apparatus]

4746. Secretion of L-Glycerate (MAR01385), EC 1.2.3.5
   (S)-Glycerate [cytosol] → (S)-Glycerate [extracellular]

4747. Transport of Trans-Hexadec-2-Enoyl Coenzyme A (MAR01438)
   (2E)-hexadecenoyl-CoA [cytosol] ⇌ (2E)-hexadecenoyl-CoA [peroxisome]

4748. MAR01443
   (R)-mevalonate [cytosol] ⇌ (R)-mevalonate [peroxisome]
   Genes: SLC16A1

4749. Hydroxymethylglutaryl Coenzyme A Reversible Peroxisomal Transport (MAR01447)
   HMG-CoA [cytosol] ⇌ HMG-CoA [peroxisome]

4750. 4-Hydroxyretinoic Acid Transport, Nuclear (MAR01455)
   4-hydroxyretinoic acid [cytosol] ⇌ 4-hydroxyretinoic acid [nucleus]

4751. H Transporter, Endoplasmic Reticulum (MAR01461)
   H+ [cytosol] ⇌ H+ [endoplasmic reticulum]

4752. H Transporter, Peroxisome (MAR01462)
   H+ [cytosol] ⇌ H+ [peroxisome]

4753. Hypoxanthine Faciliated Transport from Lysosome (MAR01463)
   hypoxanthine [lysosome] ⇌ hypoxanthine [cytosol]
   Genes: SLC29A3

4754. MAR04848
   hypoxanthine [cytosol] ⇌ hypoxanthine [extracellular]
   Genes: SLC29A2

4755. MAR08754
   hypoxanthine [cytosol] → hypoxanthine [peroxisome]

4756. Transport of Inosine, Faciliated, Lysosomal (MAR01466)
   inosine [lysosome] ⇌ inosine [cytosol]
   Genes: SLC29A3

4757. (reversible) (MAR04844_REV), EC 2.3.1.85
   adenosine [extracellular] + inosine [cytosol] → adenosine [cytosol] + inosine [extracellular]
   Genes: FASN

4758. MAR04844, EC 2.3.1.85
   adenosine [cytosol] + inosine [extracellular] → adenosine [extracellular] + inosine [cytosol]
   Genes: FASN

4759. MAR04845_EXP_1
   adenosine [extracellular] + Na+ [extracellular] → adenosine [cytosol] + Na+ [cytosol]
   Genes: SLC28A2

4760. MAR05031
   adenosine [cytosol] ⇌ adenosine [mitochondria]
   Genes: SLC29A1

4761. MAR05032
   adenosine [cytosol] ⇌ adenosine [extracellular]
   Genes: SLC29A1 or SLC29A4 or SLC29A2

4762. MAR04845_EXP_2
   adenosine [extracellular] + Na+ [extracellular] → adenosine [cytosol] + Na+ [cytosol]
   Genes: SLC28A1

4763. MAR07714
   adenosine [cytosol] ⇌ adenosine [lysosome]
   Genes: SLC29A3

4764. Adenosine Transport Cnt3 (reversible) (MAR11395_REV_EXP_1)
   adenosine [cytosol] + H+ [cytosol] → adenosine [extracellular] + H+ [extracellular]
   Genes: SLC29A4

4765. MAR04845_EXP_3
   adenosine [extracellular] + Na+ [extracellular] → adenosine [cytosol] + Na+ [cytosol]
   Genes: SLC28A3

4766. Adenosine Transport Cnt3 (reversible) (MAR11395_REV_EXP_2)
   adenosine [cytosol] + H+ [cytosol] → adenosine [extracellular] + H+ [extracellular]
   Genes: SLC28A3

4767. MAR06355
   adenosine [extracellular] + 2 Na+ [extracellular] → adenosine [cytosol] + 2 Na+ [cytosol]
   Genes: SLC28A3

4768. Adenosine Transport Cnt3 (MAR11395_EXP_1)
   adenosine [extracellular] + H+ [extracellular] → adenosine [cytosol] + H+ [cytosol]
   Genes: SLC29A4

4769. Adenosine Transport Cnt3 (MAR11395_EXP_2)
   adenosine [extracellular] + H+ [extracellular] → adenosine [cytosol] + H+ [cytosol]
   Genes: SLC28A3

4770. MAR05042
   inosine [cytosol] ⇌ inosine [extracellular]
   Genes: SLC29A1 or SLC29A2

4771. MAR06353_EXP_1
   inosine [extracellular] + Na+ [extracellular] → inosine [cytosol] + Na+ [cytosol]
   Genes: SLC28A2

4772. MAR08910
   inosine [cytosol] ⇌ inosine [mitochondria]
   Genes: SLC29A1

4773. Inosine Transport in via Proton Symport, Reversible (reversible) (MAR11415_REV)
   H+ [cytosol] + inosine [cytosol] → H+ [extracellular] + inosine [extracellular]
   Genes: SLC28A3

4774. MAR06353_EXP_2
   inosine [extracellular] + Na+ [extracellular] → inosine [cytosol] + Na+ [cytosol]
   Genes: SLC28A3

4775. MAR06357
   inosine [extracellular] + 2 Na+ [extracellular] → inosine [cytosol] + 2 Na+ [cytosol]
   Genes: SLC28A3

4776. Inosine Transport in via Proton Symport, Reversible (MAR11415)
   H+ [extracellular] + inosine [extracellular] → H+ [cytosol] + inosine [cytosol]
   Genes: SLC28A3

4777. Isopentenyl Diphosphate Transport, Endoplasmatic Reticulum (MAR01469), EC 5.3.3.2
   isopentenyl-pPP [endoplasmic reticulum] ⇌ isopentenyl-pPP [cytosol]

4778. MAR03948
   isopentenyl-pPP [cytosol] ⇌ isopentenyl-pPP [peroxisome]

4779. Lactose Transport from Golgi to Extracellular (Via Vesicle) (MAR01476), EC 1.14.13.9
   lactose [Golgi apparatus] → lactose [extracellular]

4780. Transport into the Mitochondria (Carnitine) (MAR01491)
   Alpha-Linolenyl Carnitine [cytosol] ⇌ Alpha-Linolenyl Carnitine [mitochondria]
   Genes: SLC25A20

4781. Lysophosphatidylcholine Transport (MAR01499)
   2-lysolecithin pool [extracellular] ⇌ 2-lysolecithin pool [cytosol]

4782. MAR00462
   2-lysolecithin pool [cytosol] ⇌ 2-lysolecithin pool [endoplasmic reticulum]

4783. Monoacylglycerol 2 Transport (MAR01514), EC 1.2.1.5
   1-acylglycerol-3P pool [extracellular] ⇌ 1-acylglycerol-3P pool [cytosol]

4784. Sodium Transport (Uniport) (MAR01527)
   Na+ [extracellular] ⇌ Na+ [cytosol]
   Genes: SCN1A or SCN2A or SCN3A or SCN4A or SCN5A or SCN7A or SCN8A or SCN9A or SCN10A or SCN11A or HCN1 or HCN4 or TPCN1 or TPCN2 or NALCN or (SCNN1A and SCNN1B and SCNN1G) or SCNN1D

4785. Sodium/Ammonium Proton Antiporter (MAR01528_EXP_1)
   Na+ [cytosol] + NH4+ [extracellular] → Na+ [extracellular] + NH4+ [cytosol]
   Genes: SLC9A3

4786. Sodium/Ammonium Proton Antiporter (MAR01528_EXP_2)
   Na+ [cytosol] + NH4+ [extracellular] → Na+ [extracellular] + NH4+ [cytosol]
   Genes: SLC9A1

4787. Sodium/Ammonium Proton Antiporter (MAR01528_EXP_3)
   Na+ [cytosol] + NH4+ [extracellular] → Na+ [extracellular] + NH4+ [cytosol]
   Genes: SLC9A2

4788. Sodium/Ammonium Proton Antiporter (reversible) (MAR01528_REV_EXP_1)
   Na+ [extracellular] + NH4+ [cytosol] → Na+ [cytosol] + NH4+ [extracellular]
   Genes: SLC9A3

4789. Sodium/Ammonium Proton Antiporter (reversible) (MAR01528_REV_EXP_2)
   Na+ [extracellular] + NH4+ [cytosol] → Na+ [cytosol] + NH4+ [extracellular]
   Genes: SLC9A1

4790. Sodium/Ammonium Proton Antiporter (reversible) (MAR01528_REV_EXP_3)
   Na+ [extracellular] + NH4+ [cytosol] → Na+ [cytosol] + NH4+ [extracellular]
   Genes: SLC9A2

4791. Transport of Ammonium ion via Proton Antiport (MAR01534_EXP_1), EC 2.7.4.6
   H+ [extracellular] + NH4+ [cytosol] → H+ [cytosol] + NH4+ [extracellular]
   Genes: RHAG

4792. Transport of Ammonium ion via Proton Antiport (MAR01534_EXP_2), EC 2.7.4.6
   H+ [extracellular] + NH4+ [cytosol] → H+ [cytosol] + NH4+ [extracellular]
   Genes: RHBG

4793. Transport of Ammonium ion via Proton Antiport (reversible) (MAR01534_REV_EXP_1), EC 2.7.4.6
   H+ [cytosol] + NH4+ [extracellular] → H+ [extracellular] + NH4+ [cytosol]
   Genes: RHAG

4794. Transport of Ammonium ion via Proton Antiport (reversible) (MAR01534_REV_EXP_2), EC 2.7.4.6
   H+ [cytosol] + NH4+ [extracellular] → H+ [extracellular] + NH4+ [cytosol]
   Genes: RHBG

4795. Transport of Ammonium ion, Nuclear (MAR01537)
   NH4+ [cytosol] ⇌ NH4+ [nucleus]

4796. Transport of Ammonium ion, Peroxisomal (MAR01541), EC 2.7.4.6
   NH4+ [cytosol] ⇌ NH4+ [peroxisome]

4797. Fatty Acid Intracellular Transport (MAR01561)
   octanoyl-CoA [cytosol] ⇌ octanoyl-CoA [peroxisome]

4798. 4-Oxo-Retinoic Acid Transport, Nuclear (MAR01563)
   4-oxo-13-cis-retinoate [cytosol] ⇌ 4-oxo-13-cis-retinoate [nucleus]

4799. 13-Cis-4-Oxo-Retinoic Acid Transport, Nuclear (MAR01564)
   13-cis-oxo-retinoate [cytosol] ⇌ 13-cis-oxo-retinoate [nucleus]

4800. Oxalate Transport Out of Peroxisome (MAR01566), EC 4.1.1.23
   oxalate [peroxisome] → oxalate [cytosol]

4801. MAR01572
   HMG-CoA [cytosol] ⇌ HMG-CoA [mitochondria]

4802. Phosphatidate Scramblase (MAR01579)
   phosphatidate-LD-TAG pool [cytosol] ⇌ phosphatidate-LD-TAG pool [endoplasmic reticulum]

4803. Phosphatidate Scramblase (MAR01580)
   phosphatidate-LD-TAG pool [cytosol] ⇌ phosphatidate-LD-TAG pool [Golgi apparatus]

4804. Phosphatidate Transport, Nuclear (MAR01582)
   phosphatidate-LD-TAG pool [cytosol] ⇌ phosphatidate-LD-TAG pool [nucleus]

4805. Phosphatidylcholine Flippase (MAR01583), EC 3.6.3.1
   ATP [cytosol] + H2O [cytosol] + PC-LD pool [mitochondria] → ADP [cytosol] + H+ [cytosol] + PC-LD pool [cytosol] + Pi [cytosol]
   Genes: ATP10A

4806. MAR00461
   PC-LD pool [cytosol] ⇌ PC-LD pool [endoplasmic reticulum]
   Genes: PCTP

4807. MAR00476_EXP_1
   ATP [cytosol] + H2O [cytosol] + PC-LD pool [cytosol] → ADP [cytosol] + H+ [cytosol] + PC-LD pool [extracellular] + Pi [cytosol]
   Genes: ABCB4

4808. MAR00476_EXP_2
   ATP [cytosol] + H2O [cytosol] + PC-LD pool [cytosol] → ADP [cytosol] + H+ [cytosol] + PC-LD pool [extracellular] + Pi [cytosol]
   Genes: ABCA1

4809. MAR00734
   PC-LD pool [cytosol] ⇌ PC-LD pool [Golgi apparatus]

4810. Transport of Phosphatidylcholine (MAR07158)
   PC-LD pool [cytosol] → PC-LD pool [extracellular]

4811. Phosphatidylcholine Scramblase (MAR12096)
   PC-LD pool [cytosol] ⇌ PC-LD pool [nucleus]

4812. MAR01602
   5beta-cholestan-3alpha,7alpha,12alpha-triol [cytosol] ⇌ 5beta-cholestan-3alpha,7alpha,12alpha-triol [mitochondria]

4813. Fatty Acid Transport via Diffusion (MAR01617), EC 1.14.99.1
   (3S)-phytanic acid [extracellular] ⇌ (3S)-phytanic acid [cytosol]

4814. Phosphate Transport, Endoplasmic Reticulum (MAR01621)
   Pi [endoplasmic reticulum] ⇌ Pi [cytosol]
   Genes: SLC37A4

4815. Phosphate Transporter, Peroxisome (MAR01626), EC 2.4.1.198
   Pi [cytosol] ⇌ Pi [peroxisome]

4816. MAR01629, EC 1.14.13.95
   25(R)THCA-CoA [cytosol] ⇌ 25(R)THCA-CoA [peroxisome]
   Genes: CYP8B1

4817. MAR01631, EC 1.14.13.95
   25(R)THCA-CoA [cytosol] ⇌ 25(R)THCA-CoA [endoplasmic reticulum]
   Genes: CYP8B1

4818. Postulated Transport Reaction (MAR02285)
   25(R)THCA-CoA [endoplasmic reticulum] + ATP [endoplasmic reticulum] + H2O [endoplasmic reticulum] → 25(R)THCA-CoA [peroxisome] + ADP [endoplasmic reticulum] + H+ [endoplasmic reticulum] + Pi [endoplasmic reticulum]

4819. Transport of Pristanal, Peroxisomal (MAR01645)
   2(S)-pristanal [peroxisome] ⇌ 2(S)-pristanal [cytosol]

4820. Transport of Pristanic Acid, Peroxisomal (MAR01648), EC 1.13.11.27
   (2S)-pristanic acid [peroxisome] ⇌ (2S)-pristanic acid [cytosol]

4821. Transport (ATP-Dependent) into Extracellular Space (MAR11966)
   ATP [cytosol] + H2O [cytosol] + (2S)-pristanic acid [cytosol] → ADP [cytosol] + H+ [cytosol] + Pi [cytosol] + (2S)-pristanic acid [extracellular]

4822. MAR01665, EC 6.2.1.7
   cholate [peroxisome] → cholate [cytosol]
   Genes: SLC27A5 or SLC27A2

4823. MAR01679
   5beta-cholestane-3alpha,7alpha-diol [cytosol] ⇌ 5beta-cholestane-3alpha,7alpha-diol [mitochondria]

4824. Pyridoxamine 5'-Phosphate Transport via Diffusion, Mitochondrial (MAR01680)
   pyridoxamine-phosphate [cytosol] ⇌ pyridoxamine-phosphate [mitochondria]

4825. Pyridoxal 5'-Phosphate Transport via Diffusion, Mitochondrial (MAR01683)
   pyridoxal-phosphate [cytosol] ⇌ pyridoxal-phosphate [mitochondria]

4826. 13-Cis-Retinoic Acid Transport, Nuclear (MAR01688), EC 2.4.2.2
   13-cis-retinoate [cytosol] ⇌ 13-cis-retinoate [nucleus]

4827. Fatty Acid Retinol Efflux (MAR01698)
   retinyl-ester [cytosol] → retinyl-ester [extracellular]

4828. MAR01701
   25(R)DHCA-CoA [cytosol] ⇌ 25(R)DHCA-CoA [peroxisome]

4829. MAR01702
   25(R)DHCA-CoA [endoplasmic reticulum] + 2 ATP [endoplasmic reticulum] + 2 H2O [endoplasmic reticulum] → 25(R)DHCA-CoA [peroxisome] + 2 ADP [endoplasmic reticulum] + 2 H+ [endoplasmic reticulum] + 2 Pi [endoplasmic reticulum]

4830. Fatty Acid Retinol Efflux (9-Cis) (MAR01705)
   Fatty Acid 9-Cis-Retinol [cytosol] → Fatty Acid 9-Cis-Retinol [extracellular]

4831. Ser/Thr Transport (from Golgi to Lysosome) (MAR01712)
   Protein-Linked Serine Or Threonine Residue (O-Glycosylation Site) [Golgi apparatus] ⇌ Protein-Linked Serine Or Threonine Residue (O-Glycosylation Site) [lysosome]

4832. MAR01717
   chenodeoxycholoyl-CoA [cytosol] ⇌ chenodeoxycholoyl-CoA [peroxisome]

4833. MAR01725
   chenodeoxycholoyl-CoA [cytosol] ⇌ chenodeoxycholoyl-CoA [endoplasmic reticulum]

4834. Triacylglycerol Transport (MAR01728), EC 3.1.6.2
   TAG-VLDL pool [extracellular] ⇌ TAG-VLDL pool [cytosol]

4835. TAG-VLDL pool transport (Cytosol to Endoplasmic reticulum) (MAR10041)
   TAG-VLDL pool [cytosol] ⇌ TAG-VLDL pool [endoplasmic reticulum]

4836. Bile Acid Intracellular Transport (MAR01732), EC 3.2.1.26
   taurocholate [peroxisome] ⇌ taurocholate [cytosol]

4837. Bile Acid Intracellular Transport (MAR01731), EC 6.2.1.5
   taurocholate [extracellular] ⇌ taurocholate [cytosol]

4838. MAR01870_EXP_1
   ATP [cytosol] + H2O [cytosol] + taurocholate [cytosol] → ADP [cytosol] + H+ [cytosol] + Pi [cytosol] + taurocholate [extracellular]
   Genes: ABCB11

4839. MAR01855
   Na+ [extracellular] + taurocholate [extracellular] → Na+ [cytosol] + taurocholate [cytosol]
   Genes: SLC10A1

4840. MAR01870_EXP_2
   ATP [cytosol] + H2O [cytosol] + taurocholate [cytosol] → ADP [cytosol] + H+ [cytosol] + Pi [cytosol] + taurocholate [extracellular]
   Genes: ABCC3

4841. MAR01865_EXP_1
   2 Na+ [extracellular] + taurocholate [extracellular] → 2 Na+ [cytosol] + taurocholate [cytosol]
   Genes: SLC10A1

4842. MAR01870_EXP_3
   ATP [cytosol] + H2O [cytosol] + taurocholate [cytosol] → ADP [cytosol] + H+ [cytosol] + Pi [cytosol] + taurocholate [extracellular]
   Genes: ABCC4

4843. MAR01865_EXP_2
   2 Na+ [extracellular] + taurocholate [extracellular] → 2 Na+ [cytosol] + taurocholate [cytosol]
   Genes: SLC10A2

4844. MAR01870_EXP_4
   ATP [cytosol] + H2O [cytosol] + taurocholate [cytosol] → ADP [cytosol] + H+ [cytosol] + Pi [cytosol] + taurocholate [extracellular]
   Genes: SLC51A

4845. Bile Acid Transport by ABCa8 (MAR09906)
   ATP [cytosol] + H2O [cytosol] + taurocholate [extracellular] → ADP [cytosol] + H+ [cytosol] + Pi [cytosol] + taurocholate [cytosol]
   Genes: ABCA8

4846. MAR01870_EXP_5
   ATP [cytosol] + H2O [cytosol] + taurocholate [cytosol] → ADP [cytosol] + H+ [cytosol] + Pi [cytosol] + taurocholate [extracellular]
   Genes: SLC51B

4847. MAR01870_EXP_6
   ATP [cytosol] + H2O [cytosol] + taurocholate [cytosol] → ADP [cytosol] + H+ [cytosol] + Pi [cytosol] + taurocholate [extracellular]
   Genes: ABCC11

4848. Bile Acid Intracellular Transport (MAR01734)
   taurochenodeoxycholate [peroxisome] ⇌ taurochenodeoxycholate [cytosol]

4849. Bile Acid Intracellular Transport (MAR01733), EC 4.2.1.17
   taurochenodeoxycholate [extracellular] ⇌ taurochenodeoxycholate [cytosol]

4850. MAR01872_EXP_1
   ATP [cytosol] + H2O [cytosol] + taurochenodeoxycholate [cytosol] → ADP [cytosol] + H+ [cytosol] + Pi [cytosol] + taurochenodeoxycholate [extracellular]
   Genes: ABCB11

4851. MAR01866_EXP_1
   2 Na+ [extracellular] + taurochenodeoxycholate [extracellular] → 2 Na+ [cytosol] + taurochenodeoxycholate [cytosol]
   Genes: SLC10A1

4852. MAR01872_EXP_2
   ATP [cytosol] + H2O [cytosol] + taurochenodeoxycholate [cytosol] → ADP [cytosol] + H+ [cytosol] + Pi [cytosol] + taurochenodeoxycholate [extracellular]
   Genes: ABCC1

4853. MAR01866_EXP_2
   2 Na+ [extracellular] + taurochenodeoxycholate [extracellular] → 2 Na+ [cytosol] + taurochenodeoxycholate [cytosol]
   Genes: SLC10A2

4854. MAR01872_EXP_3
   ATP [cytosol] + H2O [cytosol] + taurochenodeoxycholate [cytosol] → ADP [cytosol] + H+ [cytosol] + Pi [cytosol] + taurochenodeoxycholate [extracellular]
   Genes: ABCC3

4855. MAR01872_EXP_4
   ATP [cytosol] + H2O [cytosol] + taurochenodeoxycholate [cytosol] → ADP [cytosol] + H+ [cytosol] + Pi [cytosol] + taurochenodeoxycholate [extracellular]
   Genes: ABCC4

4856. MAR01872_EXP_5
   ATP [cytosol] + H2O [cytosol] + taurochenodeoxycholate [cytosol] → ADP [cytosol] + H+ [cytosol] + Pi [cytosol] + taurochenodeoxycholate [extracellular]
   Genes: SLC51A

4857. MAR01872_EXP_6
   ATP [cytosol] + H2O [cytosol] + taurochenodeoxycholate [cytosol] → ADP [cytosol] + H+ [cytosol] + Pi [cytosol] + taurochenodeoxycholate [extracellular]
   Genes: SLC51B

4858. MAR01744
   5beta-cholestan-3alpha,7alpha,12alpha,24(S)-tetrol [cytosol] → 5beta-cholestan-3alpha,7alpha,12alpha,24(S)-tetrol [mitochondria]

4859. MAR01745
   5beta-cholestan-3alpha,7alpha,24(S)-triol [cytosol] → 5beta-cholestan-3alpha,7alpha,24(S)-triol [mitochondria]

4860. MAR01752
   tetraHCA [mitochondria] → tetraHCA [cytosol]

4861. MAR01753
   3,7,24THCA [mitochondria] → 3,7,24THCA [cytosol]

4862. MAR01758
   25(R)TetraHCA-CoA [cytosol] → 25(R)TetraHCA-CoA [peroxisome]

4863. MAR01759
   3,7,24THCA-CoA [cytosol] → 3,7,24THCA-CoA [peroxisome]

4864. MAR01764
   27-hydroxycholesterol [cytosol] ⇌ 27-hydroxycholesterol [mitochondria]

4865. MAR01772
   5beta-cholestane-3alpha,7alpha,12alpha,26-tetrol [cytosol] ⇌ 5beta-cholestane-3alpha,7alpha,12alpha,26-tetrol [mitochondria]

4866. Thiamine Triphosphate Transport in via Anion Antiport (MAR01793)
   3 H2O [extracellular] + thiamin-PPP [cytosol] → 3 H2O [cytosol] + thiamin-PPP [extracellular]
   Genes: SLC19A1

4867. Fatty Acid Intracellular Transport (MAR01795)
   (5Z,8Z,11Z,14Z,17Z)-eicosapentaenoyl-CoA [cytosol] ⇌ (5Z,8Z,11Z,14Z,17Z)-eicosapentaenoyl-CoA [peroxisome]

4868. MAR01809
   5beta-cholestan-3alpha,7alpha,12alpha-triol [cytosol] ⇌ 5beta-cholestan-3alpha,7alpha,12alpha-triol [endoplasmic reticulum]

4869. 27 Hydroxy Cholesterol Transport (MAR01824)
   26-hydroxycholesterol [endoplasmic reticulum] ⇌ 26-hydroxycholesterol [mitochondria]

4870. Transport of 26-Hydroxycholesterol, Intracellular (MAR10455)
   26-hydroxycholesterol [mitochondria] ⇌ 26-hydroxycholesterol [cytosol]

4871. Transport of 26-Hydroxycholesterol, Extracellular Space, within Lipoproteins (MAR11880)
   26-hydroxycholesterol [cytosol] → 26-hydroxycholesterol [extracellular]

4872. Lipid, Flip-Flop Intracellular Transport (MAR01825)
   5beta-cholestane-3alpha,7alpha-diol [cytosol] ⇌ 5beta-cholestane-3alpha,7alpha-diol [endoplasmic reticulum]

4873. Lipid, Flip-Flop Intracellular Transport (MAR01826)
   7alpha,12alpha-dihydroxycholest-4-en-3-one [mitochondria] ⇌ 7alpha,12alpha-dihydroxycholest-4-en-3-one [endoplasmic reticulum]

4874. MAR01592
   7alpha,12alpha-dihydroxycholest-4-en-3-one [endoplasmic reticulum] + ATP [endoplasmic reticulum] + H2O [endoplasmic reticulum] → 7alpha,12alpha-dihydroxycholest-4-en-3-one [cytosol] + ADP [endoplasmic reticulum] + H+ [endoplasmic reticulum] + Pi [endoplasmic reticulum]

4875. MAR01593
   7alpha,12alpha-dihydroxycholest-4-en-3-one [cytosol] ⇌ 7alpha,12alpha-dihydroxycholest-4-en-3-one [endoplasmic reticulum]

4876. Transport of 7Alpha, 12Alpha-Dihydroxycholest-4-En-3-One, Active Transport (MAR11386_EXP_1)
   7alpha,12alpha-dihydroxycholest-4-en-3-one [cytosol] + ATP [cytosol] + H2O [cytosol] → 7alpha,12alpha-dihydroxycholest-4-en-3-one [extracellular] + ADP [cytosol] + H+ [cytosol] + Pi [cytosol]
   Genes: ABCB11

4877. Transport of 7Alpha, 12Alpha-Dihydroxycholest-4-En-3-One, Active Transport (MAR11386_EXP_2)
   7alpha,12alpha-dihydroxycholest-4-en-3-one [cytosol] + ATP [cytosol] + H2O [cytosol] → 7alpha,12alpha-dihydroxycholest-4-en-3-one [extracellular] + ADP [cytosol] + H+ [cytosol] + Pi [cytosol]
   Genes: ABCC3

4878. Transport of 7Alpha, 12Alpha-Dihydroxycholest-4-En-3-One, Active Transport (MAR11386_EXP_3)
   7alpha,12alpha-dihydroxycholest-4-en-3-one [cytosol] + ATP [cytosol] + H2O [cytosol] → 7alpha,12alpha-dihydroxycholest-4-en-3-one [extracellular] + ADP [cytosol] + H+ [cytosol] + Pi [cytosol]
   Genes: ABCC11

4879. Cholesterol Ester Transporter (MAR01827)
   cholesterol-ester pool [extracellular] ⇌ cholesterol-ester pool [cytosol]

4880. Cholesterol Ester Transporter (MAR01828)
   Cholesterol Ester [extracellular] ⇌ Cholesterol Ester [cytosol]

4881. 24 Trihydroxy Cholesterol Transport (MAR01829), EC 6.2.1.7
   cholest-5-ene-3beta,7alpha,24(S)-triol [endoplasmic reticulum] ⇌ cholest-5-ene-3beta,7alpha,24(S)-triol [cytosol]

4882. 24 Trihydroxy Cholesterol Transport (MAR01849), EC 6.2.1.7
   cholest-5-ene-3beta,7alpha,24(S)-triol [cytosol] ⇌ cholest-5-ene-3beta,7alpha,24(S)-triol [extracellular]

4883. 25 Trihydroxy Cholesterol Transport (MAR01851), EC 6.2.1.7
   cholest-5-ene-3beta,7alpha,25-triol [endoplasmic reticulum] ⇌ cholest-5-ene-3beta,7alpha,25-triol [cytosol]

4884. 25 Trihydroxy Cholesterol Transport (MAR01856), EC 6.2.1.7
   cholest-5-ene-3beta,7alpha,25-triol [cytosol] ⇌ cholest-5-ene-3beta,7alpha,25-triol [extracellular]

4885. MAR01857
   2 ATP [peroxisome] + 2 H2O [peroxisome] + taurocholate [peroxisome] → 2 ADP [peroxisome] + 2 H+ [peroxisome] + 2 Pi [peroxisome] + taurocholate [extracellular]

4886. 27 Trihydroxy Cholesterol Transport (MAR01858)
   cholest-5-ene-3beta,7alpha,27-triol [endoplasmic reticulum] ⇌ cholest-5-ene-3beta,7alpha,27-triol [cytosol]

4887. 27 Trihydroxy Cholesterol Transport (MAR01860)
   cholest-5-ene-3beta,7alpha,27-triol [cytosol] ⇌ cholest-5-ene-3beta,7alpha,27-triol [extracellular]

4888. MAR01861
   2 ATP [peroxisome] + 2 H2O [peroxisome] + taurochenodeoxycholate [peroxisome] → 2 ADP [peroxisome] + 2 H+ [peroxisome] + 2 Pi [peroxisome] + taurochenodeoxycholate [extracellular]

4889. MAR01925
   cholesterol-STAR [cytosol] ⇌ cholesterol-STAR [mitochondria]

4890. MAR01930
   isocaproic-aldehyde [mitochondria] → isocaproic-aldehyde [cytosol]

4891. 4-Methylpentanal Transport, Endoplasmatic Reticulum (MAR00049)
   isocaproic-aldehyde [cytosol] ⇌ isocaproic-aldehyde [endoplasmic reticulum]

4892. MAR08100
   isocaproic-aldehyde [cytosol] ⇌ isocaproic-aldehyde [extracellular]

4893. MAR01936
   pregnenolone [cytosol] ⇌ pregnenolone [mitochondria]

4894. MAR01937
   pregnenolone [cytosol] ⇌ pregnenolone [endoplasmic reticulum]

4895. MAR01994
   11-deoxycortisol [cytosol] → 11-deoxycortisol [mitochondria]

4896. MAR01997
   cortisol [cytosol] ⇌ cortisol [mitochondria]

4897. MAR01998
   cortisol [cytosol] ⇌ cortisol [endoplasmic reticulum]

4898. MAR02008
   11-deoxycorticosterone [cytosol] → 11-deoxycorticosterone [mitochondria]

4899. MAR02012
   aldosterone [mitochondria] → aldosterone [cytosol]

4900. MAR02013
   aldosterone [cytosol] ⇌ aldosterone [extracellular]

4901. MAR02039
   estrone [cytosol] ⇌ estrone [endoplasmic reticulum]

4902. MAR02040
   estrone [cytosol] ⇌ estrone [lysosome]

4903. MAR02065
   estrone-2,3-quinone [cytosol] ⇌ estrone-2,3-quinone [mitochondria]

4904. MAR02066
   estrone-2,3-quinone [cytosol] ⇌ estrone-2,3-quinone [endoplasmic reticulum]

4905. MAR02067
   estrone-2,3-quinone [cytosol] ⇌ estrone-2,3-quinone [peroxisome]

4906. MAR02080
   estrone-3,4-quinone [cytosol] ⇌ estrone-3,4-quinone [mitochondria]

4907. MAR02081
   estrone-3,4-quinone [cytosol] ⇌ estrone-3,4-quinone [endoplasmic reticulum]

4908. MAR02082
   estrone-3,4-quinone [cytosol] ⇌ estrone-3,4-quinone [peroxisome]

4909. MAR02087
   4-hydroxy-17beta-estradiol [cytosol] ⇌ 4-hydroxy-17beta-estradiol [lysosome]

4910. MAR02090
   17beta-estradiol-3,4-semiquinone [cytosol] ⇌ 17beta-estradiol-3,4-semiquinone [lysosome]

4911. MAR02092
   17beta-estradiol-3,4-quinone [cytosol] ⇌ 17beta-estradiol-3,4-quinone [endoplasmic reticulum]

4912. MAR02093
   17beta-estradiol-3,4-quinone [cytosol] ⇌ 17beta-estradiol-3,4-quinone [peroxisome]

4913. MAR02094
   17beta-estradiol-3,4-quinone [cytosol] + H+ [inner mitochondria] → 17beta-estradiol-3,4-quinone [mitochondria] + H+ [mitochondria]

4914. MAR02101
   17beta-estradiol-2,3-semiquinone [cytosol] ⇌ 17beta-estradiol-2,3-semiquinone [lysosome]

4915. MAR02103
   17beta-estradiol-2,3-quinone [cytosol] ⇌ 17beta-estradiol-2,3-quinone [endoplasmic reticulum]

4916. MAR02104
   17beta-estradiol-2,3-quinone [cytosol] ⇌ 17beta-estradiol-2,3-quinone [peroxisome]

4917. MAR02105
   17beta-estradiol-2,3-quinone [cytosol] ⇌ 17beta-estradiol-2,3-quinone [mitochondria]

4918. Transport Reaction (MAR02223)
   arachidonate [lysosome] → arachidonate [endoplasmic reticulum]

4919. Transport Reaction (MAR02224)
   palmitate [lysosome] → palmitate [endoplasmic reticulum]

4920. Palmitate Er Export (MAR01435)
   palmitate [endoplasmic reticulum] → palmitate [cytosol]

4921. MAR00224
   ATP [cytosol] + H2O [cytosol] + palmitate [cytosol] → ADP [cytosol] + H+ [cytosol] + palmitate [extracellular] + Pi [cytosol]
   Genes: ABCA1

4922. MAR00216
   palmitate [extracellular] → palmitate [cytosol]
   Genes: SLC27A6 or FABP3 or SLC27A1 or CD36 or SLC27A3 or FABP2 or FABP1 or FABP7 or FABP5 or SLC27A4 or FABP6 or FABP4 or FABP12 or FABP9

4923. ATP-Binding Cassette (ABC) Tcdb:3.A.1.203.3 (MAR02425)
   ATP [cytosol] + H2O [cytosol] + palmitate [cytosol] → ADP [cytosol] + H+ [cytosol] + palmitate [peroxisome] + Pi [cytosol]
   Genes: ABCD1

4924. MAR09678
   palmitate [peroxisome] → palmitate [cytosol]

4925. Transport of Hexadecanoate (MAR07157)
   ATP [cytosol] + CoA [cytosol] + palmitate [extracellular] → AMP [cytosol] + palmitoyl-CoA [cytosol] + PPi [cytosol]
   Genes: SLC27A4

4926. Fatty Acid Intracellular Transport (MAR01633)
   palmitoyl-CoA [cytosol] ⇌ palmitoyl-CoA [peroxisome]

4927. MAR03011_EXP_1
   ATP [cytosol] + H2O [cytosol] + palmitoyl-CoA [cytosol] → ADP [cytosol] + H+ [cytosol] + palmitoyl-CoA [peroxisome] + Pi [cytosol]
   Genes: IDH3G

4928. MAR03011_EXP_2
   ATP [cytosol] + H2O [cytosol] + palmitoyl-CoA [cytosol] → ADP [cytosol] + H+ [cytosol] + palmitoyl-CoA [peroxisome] + Pi [cytosol]
   Genes: PDZD4

4929. MAR03011_EXP_3
   ATP [cytosol] + H2O [cytosol] + palmitoyl-CoA [cytosol] → ADP [cytosol] + H+ [cytosol] + palmitoyl-CoA [peroxisome] + Pi [cytosol]
   Genes: ABCD1

4930. MAR03011_EXP_4
   ATP [cytosol] + H2O [cytosol] + palmitoyl-CoA [cytosol] → ADP [cytosol] + H+ [cytosol] + palmitoyl-CoA [peroxisome] + Pi [cytosol]
   Genes: SLC6A8

4931. MAR03011_EXP_5
   ATP [cytosol] + H2O [cytosol] + palmitoyl-CoA [cytosol] → ADP [cytosol] + H+ [cytosol] + palmitoyl-CoA [peroxisome] + Pi [cytosol]
   Genes: PNCK

4932. MAR03011_EXP_6
   ATP [cytosol] + H2O [cytosol] + palmitoyl-CoA [cytosol] → ADP [cytosol] + H+ [cytosol] + palmitoyl-CoA [peroxisome] + Pi [cytosol]
   Genes: SRPK3

4933. MAR03011_EXP_7
   ATP [cytosol] + H2O [cytosol] + palmitoyl-CoA [cytosol] → ADP [cytosol] + H+ [cytosol] + palmitoyl-CoA [peroxisome] + Pi [cytosol]
   Genes: BCAP31

4934. Transport of Palmitoyl Coenzyme A (MAR07190)
   2 palmitoyl-CoA [cytosol] ⇌ 2 palmitoyl-CoA [endoplasmic reticulum]
   Genes: FABP1

4935. MAR08939_EXP_1, EC 6.2.1.-
   Na+ [extracellular] + palmitate [extracellular] → Na+ [cytosol] + palmitate [cytosol]
   Genes: SLC27A6

4936. MAR08939_EXP_2, EC 6.2.1.-
   Na+ [extracellular] + palmitate [extracellular] → Na+ [cytosol] + palmitate [cytosol]
   Genes: SLC27A1

4937. MAR08939_EXP_3, EC 6.2.1.-
   Na+ [extracellular] + palmitate [extracellular] → Na+ [cytosol] + palmitate [cytosol]
   Genes: SLC27A3

4938. MAR08939_EXP_4, EC 6.2.1.-
   Na+ [extracellular] + palmitate [extracellular] → Na+ [cytosol] + palmitate [cytosol]
   Genes: SLC27A4

4939. Solute Carrier Family 27 (Fatty Acid Transporter), Member 5 Tcdb:4.C.1.1.5 Tcdb:4.C.1.1.8 (MAR02272)
   stearidonic acid [lysosome] → stearidonic acid [endoplasmic reticulum]
   Genes: SLC27A5

4940. Vesicular Transport (MAR02273)
   linoleate [lysosome] → linoleate [endoplasmic reticulum]

4941. Postulated Transport Reaction (MAR02274)
   lanosterol [endoplasmic reticulum] → lanosterol [peroxisome]

4942. Postulated Transport Reaction (MAR02275)
   choloyl-CoA [endoplasmic reticulum] ⇌ choloyl-CoA [cytosol]

4943. MAR01659_EXP_1
   ATP [cytosol] + choloyl-CoA [cytosol] + H2O [cytosol] → ADP [cytosol] + choloyl-CoA [peroxisome] + H+ [cytosol] + Pi [cytosol]
   Genes: IDH3G

4944. MAR01659_EXP_2
   ATP [cytosol] + choloyl-CoA [cytosol] + H2O [cytosol] → ADP [cytosol] + choloyl-CoA [peroxisome] + H+ [cytosol] + Pi [cytosol]
   Genes: PDZD4

4945. MAR01659_EXP_3
   ATP [cytosol] + choloyl-CoA [cytosol] + H2O [cytosol] → ADP [cytosol] + choloyl-CoA [peroxisome] + H+ [cytosol] + Pi [cytosol]
   Genes: ABCD1

4946. MAR01659_EXP_4
   ATP [cytosol] + choloyl-CoA [cytosol] + H2O [cytosol] → ADP [cytosol] + choloyl-CoA [peroxisome] + H+ [cytosol] + Pi [cytosol]
   Genes: SLC6A8

4947. MAR01659_EXP_5
   ATP [cytosol] + choloyl-CoA [cytosol] + H2O [cytosol] → ADP [cytosol] + choloyl-CoA [peroxisome] + H+ [cytosol] + Pi [cytosol]
   Genes: PNCK

4948. MAR01659_EXP_6
   ATP [cytosol] + choloyl-CoA [cytosol] + H2O [cytosol] → ADP [cytosol] + choloyl-CoA [peroxisome] + H+ [cytosol] + Pi [cytosol]
   Genes: SRPK3

4949. MAR01659_EXP_7
   ATP [cytosol] + choloyl-CoA [cytosol] + H2O [cytosol] → ADP [cytosol] + choloyl-CoA [peroxisome] + H+ [cytosol] + Pi [cytosol]
   Genes: BCAP31

4950. Postulated Transport Reaction (MAR02283)
   25(R)DHCA-CoA [endoplasmic reticulum] + ATP [endoplasmic reticulum] + H2O [endoplasmic reticulum] → 25(R)DHCA-CoA [peroxisome] + ADP [endoplasmic reticulum] + H+ [endoplasmic reticulum] + Pi [endoplasmic reticulum]

4951. Vesicular Transport (MAR02290)
   ATP [peroxisome] + H2O [peroxisome] + taurocholate [peroxisome] → ADP [peroxisome] + H+ [peroxisome] + Pi [peroxisome] + taurocholate [extracellular]

4952. Postulated Transport Reaction (MAR02291)
   3alpha,7alpha-dihydroxy-5beta-cholest-24-enoyl-CoA [mitochondria] ⇌ 3alpha,7alpha-dihydroxy-5beta-cholest-24-enoyl-CoA [cytosol]

4953. Vesicular Transport (MAR02298)
   ATP [peroxisome] + H2O [peroxisome] + taurochenodeoxycholate [peroxisome] → ADP [peroxisome] + H+ [peroxisome] + Pi [peroxisome] + taurochenodeoxycholate [extracellular]

4954. Vesicular Transport (MAR02316), EC 3.1.1.13
   gamma-linolenate [lysosome] → gamma-linolenate [endoplasmic reticulum]

4955. Vesicular Transport (MAR02318), EC 3.1.1.13
   oleate [lysosome] → oleate [endoplasmic reticulum]

4956. Transport of Octadecenoyl Coeznyme A into the Enterocytes (MAR07155)
   2 oleate [cytosol] ⇌ 2 oleate [endoplasmic reticulum]
   Genes: FABP1

4957. Vesicular Transport (MAR02320), EC 3.1.1.13
   palmitolate [lysosome] → palmitolate [endoplasmic reticulum]

4958. Vesicular Transport (MAR02333)
   linolenate [lysosome] → linolenate [endoplasmic reticulum]